A KEGG organism pathway
Organism: Corynebacterium ulcerans 210931 (Prokaryotes > Bacteria > Actinomycetota > Corynebacterium)
Projected from a reference pathway through KEGG orthologs, so not all of it need apply to this organism.

Reactions
* Geranylgeranyl diphosphate => Prephytoene diphosphate. 2 Geranylgeranyl diphosphate <=> Diphosphate + Prephytoene diphosphate (R02065, EC 2.5.1.32). Catalysed by 15-cis-phytoene synthase: crtB (Cul210931_2263).
* Prephytoene diphosphate => 15-cis-Phytoene. Prephytoene diphosphate <=> Diphosphate + 15-cis-Phytoene (R04218, EC 2.5.1.32). Catalysed by 15-cis-phytoene synthase: crtB.
* Prephytoene diphosphate => 15-cis-Phytoene. Prephytoene diphosphate <=> all-trans-Phytoene + Diphosphate (R07270, EC 2.5.1.32). Catalysed by 15-cis-phytoene synthase: crtB.

The pathway described above: Carotenoid biosynthesis - Corynebacterium ulcerans 210931
KEGG pathway cuq00906
Class: Metabolism > Metabolism of terpenoids and polyketides
